data_sd07 (SysBioInra/RBApy): Pyruvate metabolism
Organism: Synechocystis sp. PCC 6803
15 reactions and 24 genes.

1. acetate kinase (ACKr), EC 6.2.1.1
   ATP + Acetate ⇌ ADP + Acetyl phosphate  (cytosplasm)
   Genes: sll1299

2. phosphotransacetylase (PTAr), EC 2.3.1.8
   Acetyl-CoA + Phosphate ⇌ CoA + Acetyl phosphate  (cytosplasm)
   Genes: slr2132

3. malic enzyme (NAD) (ME1), EC 1.1.1.38
   NADP+ + L-Malate → CO2 + NADPH + Pyruvate  (cytosplasm)
   Genes: slr0721

4. D-lactate dehydrogenase (LDH_D), EC 1.1.1.28
   NAD+ + D-Lactate ⇌ H+ + NADH + Pyruvate  (cytosplasm)
   Genes: slr1556

5. pyruvate dehydrogenase (PDH), EC 1.2.4.1, 1.8.1.4, 2.3.1.12
   NAD+ + CoA + Pyruvate → NADH + CO2 + Acetyl-CoA  (cytosplasm)
   Genes: sll1721 and sll1841 and slr1096

6. acetyl-CoA carboxylase, reversible reaction (ACCOACr), EC 6.4.1.2
   ATP + Acetyl-CoA + Bicarbonate ⇌ ADP + H+ + Malonyl-CoA + Phosphate  (cytosplasm)
   Genes: sll0728 and slr0435 and sll0053 and sll0336

7. 2-isopropylmalate synthase (IPPS), EC 4.1.3.12
   H2O + Acetyl-CoA + 3-Methyl-2-oxobutanoate → H+ + CoA + 3-Carboxy-3-hydroxy-4-methylpentanoate  (cytosplasm)
   Genes: (sll1564) or (slr0186)

8. Pyruvate-ferredoxin oxidoreductase (POR_syn), EC 1.2.7.1
   CoA + Pyruvate + 2 Oxidized ferredoxin → H+ + CO2 + Acetyl-CoA + 2 Reduced ferredoxin  (cytosplasm)
   Genes: sll0741

9. phosphoenolpyruvate synthase (PPS), EC 2.7.9.2
   ATP + H2O + Pyruvate → 2 H+ + Phosphate + AMP + Phosphoenolpyruvate  (cytosplasm)
   Genes: slr0301

10. phosphoenolpyruvate carboxylase (PPC), EC 4.1.1.31
   CO2 + H2O + Phosphoenolpyruvate → H+ + Phosphate + Oxaloacetate  (cytosplasm)
   Genes: sll0920

11. methylglyoxal synthase (MGSA), EC 4.2.3.3
   Dihydroxyacetone phosphate → Phosphate + Methylglyoxal  (cytosplasm)
   Genes: sll0036

12. lactoylglutathione lyase (LGTHL), EC 4.4.1.5
   Reduced glutathione + Methylglyoxal ⇌ (R)-S-Lactoylglutathione  (cytosplasm)
   Genes: slr0381

13. hydroxyacylglutathione hydrolase (GLYOX), EC 3.1.2.6
   H2O + (R)-S-Lactoylglutathione → H+ + Reduced glutathione + D-Lactate  (cytosplasm)
   Genes: (sll1019) or (slr1259)

14. D-Lactaldehyde_NAD+ oxidoreductase (glutathione-formylating) (LALDO), EC 1.1.1.284
   NAD+ + Reduced glutathione + D-Lactaldehyde ⇌ H+ + NADH + (R)-S-Lactoylglutathione  (cytosplasm)
   Genes: sll0990

15. UDPglucose 4-epimerase (UDPG4E), EC 5.1.3.2
   UDPglucose ⇌ UDPgalactose  (cytosplasm)
   Genes: sll0244 or slr1067 or slr1078

Genes: sll0728, slr0435, sll0053, sll0336, sll1299, sll1019, slr1259, sll1564, slr0186, sll0990, slr1556, slr0721, sll0036, slr0381, sll1721, sll1841, slr1096, sll0741, sll0920, slr0301, slr2132, sll0244, slr1067, slr1078